Nitrogen metabolism in Hahella chejuensis KCTC 2396
Subsystem of KBase model GCF_000012985.1, a genome-scale metabolic model of Hahella chejuensis KCTC 2396. It holds 7 reactions and 10 genes.
The model file names no subsystems; reactions are grouped by the subsystem or pathway that their identifiers have in BiGG, VMH, KEGG or MetaCyc, so a group may be only a fragment of its pathway.

reaction | equation | compartment | EC | gene rule | PMID
rxn01806_c0: nitrous-oxide:NAD+ oxidoreductase | NADH + H+ + 2 NO <-> H2O + NAD + Nitrous oxide | cytosol | 1.7.1.14 | HCH_RS19700 or HCH_RS19695 | -
rxn00102_c0: carbonate hydro-lyase (carbon-dioxide-forming) | H+ + H2CO3 <-> H2O + CO2 | cytosol | 4.2.1.1 | HCH_RS21980 and HCH_RS18365 and HCH_RS03645 | -
rxn03990_c0: nitric oxide, NAD(P)H2:oxygen oxidoreductase | NADH + 2 O2 + 2 NO <-> NAD + H+ + 2 Nitrate | cytosol | 1.14.12.17 | HCH_RS06160 | -
rxn03991_c0: nitric oxide, NADPH2:oxygen oxidoreductase | NADPH + 2 O2 + 2 NO <-> NADP + H+ + 2 Nitrate | cytosol | 1.14.12.17 | HCH_RS06160 | -
rxn00567_c0: nitric-oxide:ferricytochrome-c oxidoreductase | H2O + Cytochrome c3+ + NO <-> 2 H+ + Nitrite + Cytochrome c2+ | cytosol | 1.7.2.1 | HCH_RS19720 | -
rxn00568_c0: ammonium-hydroxide:NADP+ oxidoreductase | 3 NADH + 5 H+ + Nitrite -> 2 H2O + 3 NAD + NH3 | cytosol | 1.6.6.-, 1.7.1.15, 1.7.1.4 | HCH_RS26100 and HCH_RS26105 and HCH_RS26095 | -
rxn00569_c0: Nitrite reductase (NAD(P)H) | 3 NADPH + 5 H+ + Nitrite -> 2 H2O + 3 NADP + NH3 | cytosol | 1.7.1.4 | HCH_RS26095 or HCH_RS26100 | -